Riboflavin metabolism in Synechocystis sp. PCC 6803
Subsystem of SynechocystisPCC6803 (AuReMe/aureme_docker), a genome-scale metabolic model of Synechocystis sp. PCC 6803. It holds 9 reactions and 6 genes.
The model file names no subsystems; reactions are grouped by the subsystem or pathway that their identifiers have in BiGG, VMH, KEGG or MetaCyc, so a group may be only a fragment of its pathway.

- D-Ribulose 5-phosphate_cyt -> Formate_cyt + 3,4-Dihydroxy-2-butanone 4-phosphate_cyt in the cytosol. R618, encoded by sll1894.
- 3,4-Dihydroxy-2-butanone 4-phosphate_cyt + 5-Amino-6-(1-D-ribitylamino)uracil_cyt -> Orthophosphate_cyt + 6,7-Dimethyl-8-(1-D-ribityl)lumazine_cyt + 2 H2O_cyt in the cytosol. R619, encoded by sll1282.
- 3 H2O_cyt + GTP_cyt -> 2,5-Diamino-6-(5'-phosphoribosylamino)-4-pyrimidineone_cyt + Formate_cyt + Diphosphate_cyt in the cytosol. R614, encoded by sll1894.
- H2O_cyt + 2,5-Diamino-6-(5'-phosphoribosylamino)-4-pyrimidineone_cyt -> 5-Amino-6-(5'-phosphoribosylamino)uracil_cyt + NH3_cyt in the cytosol. R615, encoded by slr0066.
- 5-Amino-6-(5'-phosphoribosylamino)uracil_cyt + NADPH_cyt + H+_cyt -> 5-Amino-6-(5'-phosphoribitylamino)uracil_cyt + NADP+_cyt in the cytosol. R617, encoded by slr0066.
- H2O_cyt + 5-Amino-6-(5'-phosphoribitylamino)uracil_cyt <-> Orthophosphate_cyt + 5-Amino-6-(1-D-ribitylamino)uracil_cyt in the cytosol. R616, encoded by sll0400.
- 2 6,7-Dimethyl-8-(1-D-ribityl)lumazine_cyt -> 5-Amino-6-(1-D-ribitylamino)uracil_cyt + Riboflavin_cyt in the cytosol. R620, encoded by sll0300.
- Riboflavin_cyt + ATP_cyt -> FMN_cyt + ADP_cyt in the cytosol. R621, encoded by slr1882.
- FMN_cyt + ATP_cyt -> Diphosphate_cyt + FAD_cyt in the cytosol. R622, encoded by slr1882.